1110546.19 (emmamglass/ProbioticsAndWomensHealth): Vitamin B6 metabolism
Organism: Veillonella tobetsuensis
6 reactions and 3 genes.
The model file names no subsystems; reactions are grouped by the subsystem or pathway that their identifiers have in BiGG, VMH, KEGG or MetaCyc, so a group may be only a fragment of its pathway.
The model names genes by KEGG entries, such as vat:B7L28_06405. These are probably homologs, not this organism's own genes.

1. O-Phospho-4-hydroxy-L-threonine phospho-lyase (adding water), EC 4.2.3.1
   4-(Phosphonooxy)-threonine + H2O -> 4-Hydroxy-L-threonine + Phosphate  (cytosol)
   Genes: vat:B7L28_06405

2. NAD-dependent threonine 4-phosphate dehydrogenase, EC 1.1.1.262
   NAD + 4-(Phosphonooxy)-threonine <-> 2-Amino-3-oxo-4-phosphonooxybutyrate + NADH + H+  (cytosol)
   Genes: rhj:HZY79_12550

3. rxn05116
   H+ + 2-Amino-3-oxo-4-phosphonooxybutyrate -> 3-Amino-2-oxopropyl phosphate + CO2  (cytosol)
   Genes: rhj:HZY79_12550

4. Rxnbwi-11.D, EC 2.7.1.35
   Pyridoxal + ATP <-> Pyridoxal phosphate + ADP + H+  (cytosol)
   Genes: vat:B7L28_02495

5. 2.7.1.35 (Plastidal), EC 2.7.1.-
   Pyridoxol + ATP <-> Pyridoxine phosphate + ADP + H+  (cytosol)
   Genes: vat:B7L28_02495

6. 2.7.1.35 (Plastidal)
   PM + ATP <-> Pyridoxamine phosphate + ADP + H+  (cytosol)
   Genes: vat:B7L28_02495